One subsystem of AGORA2 Propionibacterium sp 5 U 42AFAA, a genome-scale metabolic model of Propionibacterium sp 5 U 42AFAA, version 2.01: 442 reactions and 95 genes (part 3 of 3).
Reactions are grouped by the subsystem they have in other AGORA2 strains.

- Morphine [cytoplasm] -> Morphine [extracellular]. beta-glucuronidase reaction product export Morphine, no gene assigned.
- H+ [extracellular] + Metronidazole Beta-D-Glucuronide [extracellular] -> H+ [cytoplasm] + Metronidazole Beta-D-Glucuronide [cytoplasm]. Glucuronate transport in via proton symport Metronidazole Beta-D-Glucuronide, no gene assigned.
- Metronidazole [cytoplasm] -> Metronidazole [extracellular]. beta-glucuronidase reaction product export Metronidazole, no gene assigned.
- H+ [cytoplasm] + Nicotinate [cytoplasm] <-> H+ [extracellular] + Nicotinate [extracellular]. Nicotinic acid transport by proton symport reversible, no gene assigned.
- H+ [extracellular] + Sodium [cytoplasm] <-> H+ [cytoplasm] + Sodium [extracellular]. Sodium Proton Antiporter (H:Na Is 1:1), encoded by HMPREF1003_RS07595. MetaNetX MNXR101803.
- Ammonium [extracellular] <-> Ammonium [cytoplasm]. Transport of Ammonium ion (EC 3.2.1.18), no gene assigned. MetaNetX MNXR82602.
- H+ [extracellular] + Nisoldipine (M5) Glucuronide [extracellular] -> H+ [cytoplasm] + Nisoldipine (M5) Glucuronide [cytoplasm]. Glucuronate transport in via proton symport Nisoldipine (M5) Glucuronide, no gene assigned.
- Nisoldipine (M5) [cytoplasm] -> Nisoldipine (M5) [extracellular]. beta-glucuronidase reaction product export Nisoldipine (M5), no gene assigned.
- H+ [extracellular] + Norverapamil Glucuronide [extracellular] -> H+ [cytoplasm] + Norverapamil Glucuronide [cytoplasm]. Glucuronate transport in via proton symport Norverapamil Glucuronide, no gene assigned.
- Norverapamil [cytoplasm] -> Norverapamil [extracellular]. beta-glucuronidase reaction product export Norverapamil, no gene assigned.
- N-Hydroxylated Phenacetin Glucuronide [extracellular] + H+ [extracellular] -> N-Hydroxylated Phenacetin Glucuronide [cytoplasm] + H+ [cytoplasm]. Glucuronate transport in via proton symport N-Hydroxylated Phenacetin Glucuronide, no gene assigned.
- N-Hydroxylated Phenacetin [cytoplasm] -> N-Hydroxylated Phenacetin [extracellular]. beta-glucuronidase reaction product export N-Hydroxylated Phenacetin, no gene assigned.
- O2 [extracellular] -> O2 [cytoplasm]. O2 transport in via diffusion, no gene assigned.
- H+ [extracellular] + octadecanoate (n-C18:0) [extracellular] -> H+ [cytoplasm] + octadecanoate (n-C18:0) [cytoplasm]. Octadecanoate transport via proton symport, no gene assigned. MetaNetX MNXR3943.
- H+ [extracellular] + O-Desmethylepigalantamine Glucuronide [extracellular] -> H+ [cytoplasm] + O-Desmethylepigalantamine Glucuronide [cytoplasm]. Glucuronate transport in via proton symport O-Desmethylepigalantamine Glucuronide, no gene assigned.
- O-Desmethylepigalantamine [cytoplasm] -> O-Desmethylepigalantamine [extracellular]. beta-glucuronidase reaction product export O-Desmethylepigalantamine, no gene assigned.
- H+ [extracellular] + O-Desmethylgalantamine Glucuronide [extracellular] -> H+ [cytoplasm] + O-Desmethylgalantamine Glucuronide [cytoplasm]. Glucuronate transport in via proton symport O-Desmethylgalantamine Glucuronide, no gene assigned.
- O-Desmethylgalantamine [cytoplasm] -> O-Desmethylgalantamine [extracellular]. beta-glucuronidase reaction product export O-Desmethylgalantamine, no gene assigned.
- H+ [extracellular] + Etravarine Monohydroxylated Glucuronide (M7) [extracellular] -> H+ [cytoplasm] + Etravarine Monohydroxylated Glucuronide (M7) [cytoplasm]. Glucuronate transport in via proton symport Etravarine Monohydroxylated Glucuronide (M7), no gene assigned.
- Etravarine Monohydroxylated (M1, M2, M3) [cytoplasm] -> Etravarine Monohydroxylated (M1, M2, M3) [extracellular]. beta-glucuronidase reaction product export Etravarine Monohydroxylated (M1  M2  M3), no gene assigned.
- H+ [extracellular] + Phenobarbital O-Glucuronide [extracellular] -> H+ [cytoplasm] + Phenobarbital O-Glucuronide [cytoplasm]. Glucuronate transport in via proton symport Phenobarbital O-Glucuronide, no gene assigned.
- P-Hydroxyphenobarbital [cytoplasm] -> P-Hydroxyphenobarbital [extracellular]. beta-glucuronidase reaction product export P-Hydroxyphenobarbital, no gene assigned.
- ATP [cytoplasm] + H2O [cytoplasm] + Lead [cytoplasm] -> ADP [cytoplasm] + H+ [cytoplasm] + Lead [extracellular] + phosphate [cytoplasm]. Lead (Pb+2) ABC transporter, encoded by HMPREF1003_RS09430 or HMPREF1003_RS05440. MetaNetX MNXR94339.
- H+ [extracellular] + L-phenylalanine [extracellular] <-> H+ [cytoplasm] + L-phenylalanine [cytoplasm]. L-phenylalanine reversible transport via proton symport, encoded by unknown gene and (HMPREF1003_RS10355 or HMPREF1003_RS03780). MetaNetX MNXR29122.
- H+ [extracellular] + 3-(3-Hydroxyphenyl)Propionate Glucuronide [extracellular] -> H+ [cytoplasm] + 3-(3-Hydroxyphenyl)Propionate Glucuronide [cytoplasm]. Glucuronate transport in via proton symport 3-(3-Hydroxyphenyl)Propionate Glucuronide, no gene assigned.
- p-hydroxyphenylpropionic acid [cytoplasm] -> p-hydroxyphenylpropionic acid [extracellular]. beta-glucuronidase reaction product export 3-(3-hydroxyphenyl)propionate, no gene assigned.
- H+ [extracellular] + Phenacetin Glucuronide [extracellular] -> H+ [cytoplasm] + Phenacetin Glucuronide [cytoplasm]. Glucuronate transport in via proton symport Phenacetin Glucuronide, no gene assigned.
- ATP [cytoplasm] + H2O [cytoplasm] + phosphate [extracellular] -> ADP [cytoplasm] + H+ [cytoplasm] + 2 phosphate [cytoplasm]. phosphate transport via ABC system (EC 3.6.3.27), encoded by HMPREF1003_RS07110 and HMPREF1003_RS07120 and HMPREF1003_RS07115 and HMPREF1003_RS07125. MetaNetX MNXR4293.
- H+ [extracellular] + phosphate [extracellular] <-> H+ [cytoplasm] + phosphate [cytoplasm]. Transport of Orthophosphate (EC 3.2.1.18), encoded by HMPREF1003_RS10315. MetaNetX MNXR4295.
- Sodium [extracellular] + (R)-Pantothenate [extracellular] -> Sodium [cytoplasm] + (R)-Pantothenate [cytoplasm]. Pantothenate sodium symporter, no gene assigned. MetaNetX MNXR103054.
- H+ [cytoplasm] + Propionate [cytoplasm] <-> H+ [extracellular] + Propionate [extracellular]. Propionate transport via proton symport reversible, no gene assigned.
- H+ [cytoplasm] + Diphosphate [cytoplasm] -> H+ [extracellular] + Diphosphate [extracellular]. Diphosphate export via proton symport, encoded by HMPREF1003_RS10315. MetaNetX MNXR29077.
- H+ [extracellular] + Probenecid Acyl Beta-D-Glucuronide [extracellular] -> H+ [cytoplasm] + Probenecid Acyl Beta-D-Glucuronide [cytoplasm]. Glucuronate transport in via proton symport Probenecid Acyl Beta-D-Glucuronide, no gene assigned.
- Probenecid [cytoplasm] -> Probenecid [extracellular]. beta-glucuronidase reaction product export Probenecid, no gene assigned.
- H+ [extracellular] + Prontosil Glucuronide [extracellular] -> H+ [cytoplasm] + Prontosil Glucuronide [cytoplasm]. Glucuronate transport in via proton symport Prontosil Glucuronide, no gene assigned.
- Prontosil [cytoplasm] -> Prontosil [extracellular]. beta-glucuronidase reaction product export Prontosil, no gene assigned.
- H+ [extracellular] + Propranolol Glucuronide [extracellular] -> H+ [cytoplasm] + Propranolol Glucuronide [cytoplasm]. Glucuronate transport in via proton symport Propranolol Glucuronide, no gene assigned.
- Propranolol [cytoplasm] -> Propranolol [extracellular]. beta-glucuronidase reaction product export Propranolol, no gene assigned.
- ATP [cytoplasm] + H2O [cytoplasm] + L-proline [extracellular] -> ADP [cytoplasm] + H+ [cytoplasm] + phosphate [cytoplasm] + L-proline [cytoplasm]. L-proline transport via ABC system, encoded by HMPREF1003_RS06850 or HMPREF1003_RS00400 or HMPREF1003_RS06865. MetaNetX MNXR4453.
- H+ [extracellular] + Paroxetine Mii Glucuronide [extracellular] -> H+ [cytoplasm] + Paroxetine Mii Glucuronide [cytoplasm]. Glucuronate transport in via proton symport Paroxetine Mii Glucuronide, no gene assigned.
- Paroxetine Mii [cytoplasm] -> Paroxetine Mii [extracellular]. beta-glucuronidase reaction product export Paroxetine Mii, no gene assigned.
- H+ [extracellular] + Paroxetine Mi Glucuronide [extracellular] -> H+ [cytoplasm] + Paroxetine Mi Glucuronide [cytoplasm]. Glucuronate transport in via proton symport Paroxetine Mi Glucuronide, no gene assigned.
- Paroxetine Mi [cytoplasm] -> Paroxetine Mi [extracellular]. beta-glucuronidase reaction product export Paroxetine Mi, no gene assigned.
- H+ [extracellular] + pitavastatin-glucuronide [extracellular] -> H+ [cytoplasm] + pitavastatin-glucuronide [cytoplasm]. Glucuronate transport in via proton symport pitavastatin-glucuronide, no gene assigned.
- pitavastatin [cytoplasm] -> pitavastatin [extracellular]. beta-glucuronidase reaction product export pitavastatin, no gene assigned.
- H+ [extracellular] + pravastatin glucuronide [extracellular] -> H+ [cytoplasm] + pravastatin glucuronide [cytoplasm]. Glucuronate transport in via proton symport pravastatin glucuronide, no gene assigned.
- pravastatin [cytoplasm] -> pravastatin [extracellular]. beta-glucuronidase reaction product export pravastatin, no gene assigned.
- H+ [extracellular] + Lactam N-Glucuronide Of R406 [extracellular] -> H+ [cytoplasm] + Lactam N-Glucuronide Of R406 [cytoplasm]. Glucuronate transport in via proton symport Lactam N-Glucuronide Of R406, no gene assigned.
- R406 [cytoplasm] -> R406 [extracellular]. beta-glucuronidase reaction product export R406, no gene assigned.
- H+ [extracellular] + Glucuronide R529 [extracellular] -> H+ [cytoplasm] + Glucuronide R529 [cytoplasm]. Glucuronate transport in via proton symport Glucuronide R529, no gene assigned.
- R529 [cytoplasm] -> R529 [extracellular]. beta-glucuronidase reaction product export R529, no gene assigned.
- Regorafenib [cytoplasm] -> Regorafenib [extracellular]. beta-glucuronidase reaction product export regorafenib, no gene assigned.
- H+ [extracellular] + Repaglinide Acyl-Beta-D-Glucuronide [extracellular] -> H+ [cytoplasm] + Repaglinide Acyl-Beta-D-Glucuronide [cytoplasm]. Glucuronate transport in via proton symport Repaglinide Acyl-Beta-D-Glucuronide, no gene assigned.
- Repaglinide [cytoplasm] -> Repaglinide [extracellular]. beta-glucuronidase reaction product export Repaglinide, no gene assigned.
- H+ [extracellular] + Riboflavin [extracellular] <-> H+ [cytoplasm] + Riboflavin [cytoplasm]. riboflavin transport in via proton symport reversible, no gene assigned. MetaNetX MNXR4624.
- H+ [extracellular] + SKF 104557 Carbamyl Glucuronide [extracellular] -> H+ [cytoplasm] + SKF 104557 Carbamyl Glucuronide [cytoplasm]. Glucuronate transport in via proton symport SKF 104557 Carbamyl Glucuronide, no gene assigned.
- SKF 104557 (N-Despropyl Ropinirole) [cytoplasm] -> SKF 104557 (N-Despropyl Ropinirole) [extracellular]. beta-glucuronidase reaction product export SKF 104557  (N-Despropyl Ropinirole), no gene assigned.
- H+ [extracellular] + SKF 96990 Glucuronide [extracellular] -> H+ [cytoplasm] + SKF 96990 Glucuronide [cytoplasm]. Glucuronate transport in via proton symport SKF 96990 Glucuronide, no gene assigned.
- SKF 96990 [cytoplasm] -> SKF 96990 [extracellular]. beta-glucuronidase reaction product export SKF 96990, no gene assigned.
- H+ [extracellular] + SKF 89124 Glucuronide [extracellular] -> H+ [cytoplasm] + SKF 89124 Glucuronide [cytoplasm]. Glucuronate transport in via proton symport SKF 89124 Glucuronide, no gene assigned.
- Hydroxy Ropinirole [cytoplasm] -> Hydroxy Ropinirole [extracellular]. beta-glucuronidase reaction product export Hydroxy Ropinirole, no gene assigned.
- H+ [extracellular] + rosuvastatin-glucuronide [extracellular] -> H+ [cytoplasm] + rosuvastatin-glucuronide [cytoplasm]. Glucuronate transport in via proton symport rosuvastatin-glucuronide, no gene assigned.
- rosuvastatin [cytoplasm] -> rosuvastatin [extracellular]. beta-glucuronidase reaction product export rosuvastatin, no gene assigned.
- Phosphoenolpyruvate [cytoplasm] + Salicin [extracellular] -> Pyruvate [cytoplasm] + Salicin 6-phosphate [cytoplasm]. salicin transport via PEP:Pyr PTS, encoded by HMPREF1003_RS03585 and HMPREF1003_RS07065 and HMPREF1003_RS03585 and HMPREF1003_RS03585 and unknown gene. MetaNetX MNXR55898.
- Phosphoenolpyruvate [cytoplasm] + D-glucitol [extracellular] -> Pyruvate [cytoplasm] + D-Sorbitol 6-phosphate [cytoplasm]. D sorbitol transport via PEPPyr PTS, encoded by HMPREF1003_RS07065 and HMPREF1003_RS00425 and unknown gene and HMPREF1003_RS00430 and (HMPREF1003_RS00435 or HMPREF1003_RS07045). MetaNetX MNXR4785.
- Sb-611855 (Intermediate Of M3) [cytoplasm] -> Sb-611855 (Intermediate Of M3) [extracellular]. beta-glucuronidase reaction product export Sb-611855 (Intermediate Of M3), no gene assigned.
- Sb_Y (Intermediate Of M4) [cytoplasm] -> Sb_Y (Intermediate Of M4) [extracellular]. beta-glucuronidase reaction product export Sb_Y (Intermediate Of M4), no gene assigned.
- H+ [extracellular] + SCH 488128 [extracellular] -> H+ [cytoplasm] + SCH 488128 [cytoplasm]. Glucuronate transport in via proton symport SCH 488128, no gene assigned.
- H+ [extracellular] + SCH 57871 Glucuronide [extracellular] -> H+ [cytoplasm] + SCH 57871 Glucuronide [cytoplasm]. Glucuronate transport in via proton symport SCH 57871 Glucuronide, no gene assigned.
- SCH 57871 [cytoplasm] -> SCH 57871 [extracellular]. beta-glucuronidase reaction product export SCH 57871, no gene assigned.
- H+ [extracellular] + L-serine [extracellular] <-> H+ [cytoplasm] + L-serine [cytoplasm]. L-serine reversible transport via proton symport, encoded by HMPREF1003_RS01050 or HMPREF1003_RS09310 or HMPREF1003_RS09235 or HMPREF1003_RS09230 or HMPREF1003_RS07640. MetaNetX MNXR104352.
- H+ [extracellular] + Nw 1689 Acyl Glucuronide [extracellular] -> H+ [cytoplasm] + Nw 1689 Acyl Glucuronide [cytoplasm]. Glucuronate transport in via proton symport Nw 1689 Acyl Glucuronide, no gene assigned.
- Nw 1689 (N-Dealkylated Safinamide) [cytoplasm] -> Nw 1689 (N-Dealkylated Safinamide) [extracellular]. beta-glucuronidase reaction product export Nw 1689 (N-Dealkylated Safinamide), no gene assigned.
- H+ [extracellular] + Sulfathiazole Glucuronide [extracellular] -> H+ [cytoplasm] + Sulfathiazole Glucuronide [cytoplasm]. Glucuronate transport in via proton symport Sulfathiazole Glucuronide, no gene assigned.
- Sulfathiazole [cytoplasm] -> Sulfathiazole [extracellular]. beta-glucuronidase reaction product export Sulfathiazole, no gene assigned.
- H+ [extracellular] + simvastatin-acyl-glucuronide [extracellular] -> H+ [cytoplasm] + simvastatin-acyl-glucuronide [cytoplasm]. Glucuronate transport in via proton symport simvastatin-acyl-glucuronide, no gene assigned.
- H+ [extracellular] + 2-Sulfamoylacetylphenol Glucuronide [extracellular] -> H+ [cytoplasm] + 2-Sulfamoylacetylphenol Glucuronide [cytoplasm]. Glucuronate transport in via proton symport 2-Sulfamoylacetylphenol Glucuronide, no gene assigned.
- 2-Sulfamoylacetylphenol [cytoplasm] -> 2-Sulfamoylacetylphenol [extracellular]. beta-glucuronidase reaction product export 2-Sulfamoylacetylphenol, no gene assigned.
- simvastatin dihydroxy acid form [cytoplasm] -> simvastatin dihydroxy acid form [extracellular]. beta-glucuronidase reaction product export simvastatin dihydroxy acid form, no gene assigned.
- H+ [extracellular] + SN38 glucuronide [extracellular] -> H+ [cytoplasm] + SN38 glucuronide [cytoplasm]. Glucuronate transport in via proton symport SN38 glucuronide, no gene assigned.
- SN-38 [cytoplasm] -> SN-38 [extracellular]. beta-glucuronidase reaction product export SN-38 (active metabolite of irinotecan), no gene assigned.
- H+ [extracellular] + sulfate [extracellular] <-> H+ [cytoplasm] + sulfate [cytoplasm]. sulfate transport in via proton symport, no gene assigned. MetaNetX MNXR4870.
- ATP [cytoplasm] + H2O [cytoplasm] + Spermidine [extracellular] -> ADP [cytoplasm] + H+ [cytoplasm] + phosphate [cytoplasm] + Spermidine [cytoplasm]. spermidine transport via ABC system (EC 3.6.3.31), no gene assigned. MetaNetX MNXR29075.
- H+ [extracellular] + Sulfinpyrazone Glucuronide [extracellular] -> H+ [cytoplasm] + Sulfinpyrazone Glucuronide [cytoplasm]. Glucuronate transport in via proton symport Sulfinpyrazone Glucuronide, no gene assigned.
- H+ [extracellular] + Sulfinpyrazone Sulfone Glucuronide [extracellular] -> H+ [cytoplasm] + Sulfinpyrazone Sulfone Glucuronide [cytoplasm]. Glucuronate transport in via proton symport Sulfinpyrazone Sulfone Glucuronide, no gene assigned.
- Sulfinpyrazone Sulfone [cytoplasm] -> Sulfinpyrazone Sulfone [extracellular]. beta-glucuronidase reaction product export Sulfinpyrazone Sulfone, no gene assigned.
- Sulfinpyrazone [cytoplasm] -> Sulfinpyrazone [extracellular]. beta-glucuronidase reaction product export Sulfinpyrazone, no gene assigned.
- H+ [extracellular] + Sitagliptin M3 (Ether Glucuronide Conjugate Of A Hydroxylated Derivative) [extracellular] -> H+ [cytoplasm] + Sitagliptin M3 (Ether Glucuronide Conjugate Of A Hydroxylated Derivative) [cytoplasm]. Glucuronate transport in via proton symport Sitagliptin M3 (Ether Glucuronide Conjugate Of A Hydroxylated Derivative), no gene assigned.
- H+ [extracellular] + Sitagliptin M4 (N-Carbomyl Glucuronide Conjugate) [extracellular] -> H+ [cytoplasm] + Sitagliptin M4 (N-Carbomyl Glucuronide Conjugate) [cytoplasm]. Glucuronate transport in via proton symport Sitagliptin M4 (N-Carbomyl Glucuronide Conjugate), no gene assigned.
- Sitagliptin [cytoplasm] -> Sitagliptin [extracellular]. beta-glucuronidase reaction product export Sitagliptin, no gene assigned.
- H+ [extracellular] + Succinate [extracellular] <-> H+ [cytoplasm] + Succinate [cytoplasm]. succinate transport via proton symport, no gene assigned. MetaNetX MNXR4949.
- Phosphoenolpyruvate [cytoplasm] + Sucrose [extracellular] -> Pyruvate [cytoplasm] + Sucrose 6-phosphate [cytoplasm]. sucrose transport via PEP:Pyr PTS (EC 2.7.1.69), encoded by unknown genes and HMPREF1003_RS07065. MetaNetX MNXR4963.
- S-4-Hydroxywarfarin Glucuronate [extracellular] + H+ [extracellular] -> S-4-Hydroxywarfarin Glucuronate [cytoplasm] + H+ [cytoplasm]. Glucuronate transport in via proton symport S-4-Hydroxywarfarin Glucuronate, no gene assigned.
- S-4-Hydroxywarfarin [cytoplasm] -> S-4-Hydroxywarfarin [extracellular]. beta-glucuronidase reaction product export S-4-Hydroxywarfarin, no gene assigned.
- S-6-Hydroxywarfarin Glucuronate [extracellular] + H+ [extracellular] -> S-6-Hydroxywarfarin Glucuronate [cytoplasm] + H+ [cytoplasm]. Glucuronate transport in via proton symport S-6-Hydroxywarfarin Glucuronate, no gene assigned.
- S-6-Hydroxywarfarin [cytoplasm] -> S-6-Hydroxywarfarin [extracellular]. beta-glucuronidase reaction product export S-6-Hydroxywarfarin, no gene assigned.
- H+ [extracellular] + N-(2-Methyl-3-Chlorophenyl)-Anthranilic Acid [extracellular] -> H+ [cytoplasm] + N-(2-Methyl-3-Chlorophenyl)-Anthranilic Acid [cytoplasm]. Glucuronate transport in via proton symport N-(2-Methyl-3-Chlorophenyl)-Anthranilic Acid, no gene assigned.
- H+ [extracellular] + Troglitazone Glucuronide [extracellular] -> H+ [cytoplasm] + Troglitazone Glucuronide [cytoplasm]. Glucuronate transport in via proton symport Troglitazone Glucuronide, no gene assigned.
- Troglitazone [cytoplasm] -> Troglitazone [extracellular]. beta-glucuronidase reaction product export Troglitazone, no gene assigned.
- ATP [cytoplasm] + H2O [cytoplasm] + Thiamin [extracellular] -> ADP [cytoplasm] + H+ [cytoplasm] + phosphate [cytoplasm] + Thiamin [cytoplasm]. thiamine transport via ABC system, encoded by HMPREF1003_RS07930 and HMPREF1003_RS07930 and unknown gene. MetaNetX MNXR5051.
- H+ [cytoplasm] + Thiamin [extracellular] <-> H+ [extracellular] + Thiamin [cytoplasm]. Thiamine Transport in via Proton Antiport, encoded by HMPREF1003_RS05775 or HMPREF1003_RS09590. MetaNetX MNXR104829.
- H+ [extracellular] + L-threonine [extracellular] <-> H+ [cytoplasm] + L-threonine [cytoplasm]. L-threonine reversible transport via proton symport, no gene assigned. MetaNetX MNXR5067.
- thiomethyl-sulphoxide-conjugate-acetaminophen [cytoplasm] -> thiomethyl-sulphoxide-conjugate-acetaminophen [extracellular]. beta-glucuronidase reaction product export thiomethyl-sulphoxide-conjugate-acetaminophen, no gene assigned.
- Tolfenamic Acid 1A [cytoplasm] -> Tolfenamic Acid 1A [extracellular]. beta-glucuronidase reaction product export Tolfenamic Acid 1A, no gene assigned.
- Tolfenamic Acid 1B [cytoplasm] -> Tolfenamic Acid 1B [extracellular]. beta-glucuronidase reaction product export Tolfenamic Acid 1B, no gene assigned.
- Tolfenamic Acid 1X [cytoplasm] -> Tolfenamic Acid 1X [extracellular]. beta-glucuronidase reaction product export Tolfenamic Acid 1X, no gene assigned.
- Tolfenamic Acid 2A [cytoplasm] -> Tolfenamic Acid 2A [extracellular]. beta-glucuronidase reaction product export Tolfenamic Acid 2A, no gene assigned.
- Tolfenamic Acid 2 [cytoplasm] -> Tolfenamic Acid 2 [extracellular]. beta-glucuronidase reaction product export Tolfenamic Acid 2, no gene assigned.
- Tolfenamic Acid 3 [cytoplasm] -> Tolfenamic Acid 3 [extracellular]. beta-glucuronidase reaction product export Tolfenamic Acid 3, no gene assigned.
- Tolfenamic Acid 4 [cytoplasm] -> Tolfenamic Acid 4 [extracellular]. beta-glucuronidase reaction product export Tolfenamic Acid 4, no gene assigned.
- H+ [extracellular] + N-(2-Hydroxymethyl-3-Chlorophenyl)-Anthranilic Acid [extracellular] -> H+ [cytoplasm] + N-(2-Hydroxymethyl-3-Chlorophenyl)-Anthranilic Acid [cytoplasm]. Glucuronate transport in via proton symport N-(2-Hydroxymethyl-3-Chlorophenyl)-Anthranilic Acid, no gene assigned.
- H+ [extracellular] + N-(2-Hydroxymethyl-3-Chloro-4-Hydroxyphenyl)-Anthranilic Acid [extracellular] -> H+ [cytoplasm] + N-(2-Hydroxymethyl-3-Chloro-4-Hydroxyphenyl)-Anthranilic Acid [cytoplasm]. Glucuronate transport in via proton symport N-(2-Hydroxymethyl-3-Chloro-4-Hydroxyphenyl)-Anthranilic Acid, no gene assigned.
- H+ [extracellular] + N-(2-Formyl-3-Chlorophenyl) Anthranilic Acid [extracellular] -> H+ [cytoplasm] + N-(2-Formyl-3-Chlorophenyl) Anthranilic Acid [cytoplasm]. Glucuronate transport in via proton symport N-(2-Formyl-3-Chlorophenyl) Anthranilic Acid, no gene assigned.
- H+ [extracellular] + Tolfenamic Acid M4A [extracellular] -> H+ [cytoplasm] + Tolfenamic Acid M4A [cytoplasm]. Glucuronate transport in via proton symport Tolfenamic Acid M4A, no gene assigned.
- H+ [extracellular] + N-(2-Methyl-3- Chloro-4-Hydroxyphenyl)-Anthranilic Acid [extracellular] -> H+ [cytoplasm] + N-(2-Methyl-3- Chloro-4-Hydroxyphenyl)-Anthranilic Acid [cytoplasm]. Glucuronate transport in via proton symport N-(2-Methyl-3- Chloro-4-Hydroxyphenyl)-Anthranilic Acid, no gene assigned.
- H+ [extracellular] + Tolfenamic Acid M5A [extracellular] -> H+ [cytoplasm] + Tolfenamic Acid M5A [cytoplasm]. Glucuronate transport in via proton symport Tolfenamic Acid M5A, no gene assigned.
- H+ [extracellular] + Tolfenamic Acid M5B [extracellular] -> H+ [cytoplasm] + Tolfenamic Acid M5B [cytoplasm]. Glucuronate transport in via proton symport Tolfenamic Acid M5B, no gene assigned.
- H+ [extracellular] + N-(2-Carboxy-3-Chlorophenyl)-Anthranilic Acid [extracellular] -> H+ [cytoplasm] + N-(2-Carboxy-3-Chlorophenyl)-Anthranilic Acid [cytoplasm]. Glucuronate transport in via proton symport N-(2-Carboxy-3-Chlorophenyl)-Anthranilic Acid, no gene assigned.
- H+ [extracellular] + N-(2-Methyl-3-Chloro-4-Metoxyphenyl)-Anthranilic Acid [extracellular] -> H+ [cytoplasm] + N-(2-Methyl-3-Chloro-4-Metoxyphenyl)-Anthranilic Acid [cytoplasm]. Glucuronate transport in via proton symport N-(2-Methyl-3-Chloro-4-Metoxyphenyl)-Anthranilic Acid, no gene assigned.
- Tolfenamic Acid [cytoplasm] -> Tolfenamic Acid [extracellular]. beta-glucuronidase reaction product export Tolfenamic Acid, no gene assigned.
- H+ [extracellular] + Telmisartan Glucuronide [extracellular] -> H+ [cytoplasm] + Telmisartan Glucuronide [cytoplasm]. Glucuronate transport in via proton symport Telmisartan Glucuronide, no gene assigned.
- Telmisartan [cytoplasm] -> Telmisartan [extracellular]. beta-glucuronidase reaction product export Telmisartan, no gene assigned.
- thiomethyl-conjugate-acetaminophen [cytoplasm] -> thiomethyl-conjugate-acetaminophen [extracellular]. beta-glucuronidase reaction product export thiomethyl-conjugate-acetaminophen, no gene assigned.
- H+ [extracellular] + Tolcapone N-Acetyl Amino Glucuronide [extracellular] -> H+ [cytoplasm] + Tolcapone N-Acetyl Amino Glucuronide [cytoplasm]. Glucuronate transport in via proton symport Tolcapone N-Acetyl Amino Glucuronide, no gene assigned.
- Tolcapone N-Acetyl Amino Metabolite [cytoplasm] -> Tolcapone N-Acetyl Amino Metabolite [extracellular]. beta-glucuronidase reaction product export Tolcapone N-Acetyl Amino Metabolite, no gene assigned.
- H+ [extracellular] + Tolcapone Amine Glucuronide [extracellular] -> H+ [cytoplasm] + Tolcapone Amine Glucuronide [cytoplasm]. Glucuronate transport in via proton symport Tolcapone Amine Glucuronide, no gene assigned.
- Tolcapone Amine Derivative [cytoplasm] -> Tolcapone Amine Derivative [extracellular]. beta-glucuronidase reaction product export Tolcapone Amine Derivative, no gene assigned.
- H+ [extracellular] + Tolcapone 3-Beta-D-Glucuronide [extracellular] -> H+ [cytoplasm] + Tolcapone 3-Beta-D-Glucuronide [cytoplasm]. Glucuronate transport in via proton symport Tolcapone 3-Beta-D-Glucuronide, no gene assigned.
- Tolcapone [cytoplasm] -> Tolcapone [extracellular]. beta-glucuronidase reaction product export Tolcapone, no gene assigned.
- Tempol Hydroxylamine [cytoplasm] -> Tempol Hydroxylamine [extracellular]. beta-glucuronidase reaction product export Tempol Hydroxylamine, no gene assigned.
- H+ [extracellular] + Tempol 1-O-Glucuronide And 4-O-Glucoside [extracellular] -> H+ [cytoplasm] + Tempol 1-O-Glucuronide And 4-O-Glucoside [cytoplasm]. Glucuronate transport in via proton symport Tempol 1-O-Glucuronide And 4-O-Glucoside, no gene assigned.
- H+ [extracellular] + Tempol 4-O-Glucuronide [extracellular] -> H+ [cytoplasm] + Tempol 4-O-Glucuronide [cytoplasm]. Glucuronate transport in via proton symport Tempol 4-O-Glucuronide, no gene assigned.
- Tempol 4-O-Glucoside [cytoplasm] -> Tempol 4-O-Glucoside [extracellular]. beta-glucuronidase reaction product export Tempol 4-O-Glucoside, no gene assigned.
- Phosphoenolpyruvate [cytoplasm] + Trehalose [extracellular] -> Pyruvate [cytoplasm] + alpha,alpha-Trehalose 6-phosphate [cytoplasm]. trehalose transport via PEP:Pyr PTS (EC 2.7.1.69), encoded by unknown genes and HMPREF1003_RS07065 and unknown gene. MetaNetX MNXR5126.
- H+ [extracellular] + L-tryptophan [extracellular] <-> H+ [cytoplasm] + L-tryptophan [cytoplasm]. L-tryptophan reversible transport via proton symport, encoded by HMPREF1003_RS10355 or HMPREF1003_RS03780. MetaNetX MNXR5145.
- H+ [extracellular] + thiomethyl-sulphoxide-acetaminophen-glucuronide [extracellular] -> H+ [cytoplasm] + thiomethyl-sulphoxide-acetaminophen-glucuronide [cytoplasm]. Glucuronate transport in via proton symport thiomethyl-sulphoxide-acetaminophen-glucuronide, no gene assigned.
- H+ [extracellular] + L-tyrosine [extracellular] <-> H+ [cytoplasm] + L-tyrosine [cytoplasm]. L-tyrosine reversible transport via proton symport, encoded by HMPREF1003_RS10355 or HMPREF1003_RS03780. MetaNetX MNXR5180.
- H+ [extracellular] + uracil [extracellular] <-> H+ [cytoplasm] + uracil [cytoplasm]. uracil transport in via proton symport reversible, encoded by HMPREF1003_RS05775 or HMPREF1003_RS09590 or HMPREF1003_RS06285. MetaNetX MNXR5294.
- H+ [extracellular] + L-valine [extracellular] <-> H+ [cytoplasm] + L-valine [cytoplasm]. L-valine reversible transport via proton symport, encoded by HMPREF1003_RS10400. MetaNetX MNXR5323.
- L-arginine [extracellular] + Ornithine [cytoplasm] <-> L-arginine [cytoplasm] + Ornithine [extracellular]. Y+Lat2 Utilized Transport, encoded by HMPREF1003_RS05960 or HMPREF1003_RS04035 or HMPREF1003_RS02485. MetaNetX MNXR30738.
- Chloride [extracellular] <-> Chloride [cytoplasm]. Major Facilitator(MFS) TCDB:2.A.1.14.6, encoded by HMPREF1003_RS08470 or HMPREF1003_RS09385. MetaNetX MNXR1218.
- ATP [cytoplasm] + Cu2+ [extracellular] + H2O [cytoplasm] -> ADP [cytoplasm] + Cu2+ [cytoplasm] + H+ [cytoplasm] + phosphate [cytoplasm]. Copper transport via ABC system (EC 3.6.3.4), encoded by HMPREF1003_RS09430 or HMPREF1003_RS05440. MetaNetX MNXR19990.
- ATP [cytoplasm] + Cu2+ [cytoplasm] + H2O [cytoplasm] -> ADP [cytoplasm] + Cu2+ [extracellular] + H+ [cytoplasm] + phosphate [cytoplasm]. Copper export via ATPase (EC 3.6.3, 3.6.3.4), encoded by HMPREF1003_RS05440 or HMPREF1003_RS09430. MetaNetX MNXR19990.
- H+ [extracellular] + Hesperetin 3-O-Glucuronide (Aglycone Of Hesperidin) [extracellular] -> H+ [cytoplasm] + Hesperetin 3-O-Glucuronide (Aglycone Of Hesperidin) [cytoplasm]. Glucuronate transport in via proton symport Hesperetin 3-O-Glucuronide (Aglycone Of Hesperidin), no gene assigned.
- Hesperetin 3-O-Glucuronide (Aglycone Of Hesperidin) [cytoplasm] -> Hesperetin 3-O-Glucuronide (Aglycone Of Hesperidin) [extracellular]. beta-glucuronidase reaction product export Hesperetin 3-O-Glucuronide (Aglycone Of Hesperidin), no gene assigned.
- H+ [extracellular] + Hesperetin 7-O-Glucuronide (Aglycone Of Hesperidin) [extracellular] -> H+ [cytoplasm] + Hesperetin 7-O-Glucuronide (Aglycone Of Hesperidin) [cytoplasm]. Glucuronate transport in via proton symport Hesperetin 7-O-Glucuronide (Aglycone Of Hesperidin), no gene assigned.
- Hesperetin 7-O-Glucuronide (Aglycone Of Hesperidin) [cytoplasm] -> Hesperetin 7-O-Glucuronide (Aglycone Of Hesperidin) [extracellular]. beta-glucuronidase reaction product export Hesperetin 7-O-Glucuronide (Aglycone Of Hesperidin), no gene assigned.
- ATP [cytoplasm] + H2O [cytoplasm] + magnesium [extracellular] -> ADP [cytoplasm] + H+ [cytoplasm] + magnesium [cytoplasm] + phosphate [cytoplasm]. magnesium transport via ABC system (EC 3.6.3.2), no gene assigned. MetaNetX MNXR3513.
- magnesium [cytoplasm] <-> magnesium [extracellular]. magnesium transport in/out via permease (no H+), encoded by HMPREF1003_RS01930. MetaNetX MNXR3516.
- ATP [cytoplasm] + H2O [cytoplasm] + D-ribose [cytoplasm] -> ADP [cytoplasm] + H+ [cytoplasm] + phosphate [cytoplasm] + D-ribose [extracellular]. D-ribose transport out via ABC system, encoded by HMPREF1003_RS08755 and HMPREF1003_RS08745 and HMPREF1003_RS08750 and HMPREF1003_RS08735. MetaNetX MNXR69860.
- ATP [cytoplasm] + H2O [cytoplasm] + D-ribose [extracellular] -> ADP [cytoplasm] + H+ [cytoplasm] + phosphate [cytoplasm] + D-ribose [cytoplasm]. D-ribose transport via ABC system (EC 3.6.3.17), encoded by HMPREF1003_RS08750 and HMPREF1003_RS08735 and HMPREF1003_RS08755 and HMPREF1003_RS08745. MetaNetX MNXR69860.
- H+ [extracellular] + N-(2-Methyl-3-Chloro-5-Hydroxyphenyl)-Anthranilic Acid [extracellular] -> H+ [cytoplasm] + N-(2-Methyl-3-Chloro-5-Hydroxyphenyl)-Anthranilic Acid [cytoplasm]. Glucuronate transport in via proton symport N-(2-Methyl-3-Chloro-5-Hydroxyphenyl)-Anthranilic Acid, no gene assigned.
- N-(2-Methyl-3-Chloro-5-Hydroxyphenyl)-Anthranilic Acid [cytoplasm] -> N-(2-Methyl-3-Chloro-5-Hydroxyphenyl)-Anthranilic Acid [extracellular]. beta-glucuronidase reaction product export N-(2-Methyl-3-Chloro-5-Hydroxyphenyl)-Anthranilic Acid, no gene assigned.

Subsystem: Transport, extracellular